Organism: Saccharomyces cerevisiae S288C
Source: YMDB

Reactions of these enzymes among the pathway's metabolites
1. PA(14:0/16:0) + Hydrogen Ion + Cytidine triphosphate => Pyrophosphate + CDP-DG(14:0/16:0); enzyme: Phosphatidate cytidylyltransferase (CDS1), Phosphatidate cytidylyltransferase, mitochondrial (TAM41)
2. CDP-DG(14:0/16:0) + Glycerol 3-phosphate => PGP(14:0/16:0) + Hydrogen Ion + Cytidine monophosphate; enzyme: CDP-diacylglycerol--glycerol-3-phosphate 3-phosphatidyltransferase (PGS1)
3. PGP(14:0/16:0) + Water => Phosphate + PG(14:0/16:0); enzyme: Phosphatidylglycerophosphatase GEP4, mitochondrial (GEP4)
4. PG(14:0/16:0) + CDP-DG(16:1(11Z)/26:1(9Z)) => Cytidine monophosphate + Hydrogen Ion + CL(14:0/16:0/16:1(11Z)/26:1(9Z)); enzyme: Cardiolipin synthase (CRD1)
5. CL(14:0/16:0/16:1(11Z)/26:1(9Z)) => 1-MLCL(0:0/16:0/16:0/16:0); enzyme: Cld1p (N1P9W4)
6. 2-MLCL(16:0/16:0/16:0/0:0) => CL(14:0/16:0/16:1(11Z)/26:1(9Z)); enzyme: Taz1p (N1NWI7)

Proteins
Probable 1-acyl-sn-glycerol-3-phosphate acyltransferase (SLC1, YDL052C, P33333); Glycerol-3-phosphate O-acyltransferase 1 (GPT1, YBL011W, P32784); Glycerol-3-phosphate O-acyltransferase 2 (GPT2, YKR067W, P36148); Lysophospholipid acyltransferase (ALE1, YOR175C, Q08548); CDP-diacylglycerol--glycerol-3-phosphate 3-phosphatidyltransferase (PGS1, YCL004W, P25578); Phosphatidate cytidylyltransferase (CDS1, YBR029C, P38221); Cardiolipin synthase (CRD1, YDL142C, Q07560); Lipase 5 (TGL5, YOR081C, Q12043); Lipase 4 (TGL4, YKR089C, P36165); Phosphatidylglycerophosphatase GEP4, mitochondrial (GEP4, YHR100C, P38812); Taz1p (N1NWI7); Cld1p (N1P9W4); Mitochondrial distribution and morphology protein 35 (MDM35, YKL053C-A, O60200); Mitochondrial distribution and morphology protein 10 (MDM10, YAL010C, P18409); Maintenance of mitochondrial morphology protein 1 (MMM1, YLL006W, P41800); Mitochondrial distribution and morphology protein 34 (MDM34, YGL219C, P53083); Phosphatidate cytidylyltransferase, mitochondrial (TAM41, YGR046W, P53230); Protein UPS1, mitochondrial (UPS1, YLR193C, Q05776); Lysophosphatidic acid:oleoyl-CoA acyltransferase 1 (LOA1, YPR139C, Q06508); Mitochondrial distribution and morphology protein 12 (MDM12, YOL009C, Q92328)

Metabolites
Coenzyme A; Glycerol 3-phosphate; Pyrophosphate; LPA(16:0/0:0); Cytidine triphosphate; Palmityl-CoA; Dihydroxyacetone phosphate; Cytidine monophosphate; NADPH; NADP; hexadec-2-enoyl-CoA; palmitoyl-CoA; hydron; water; phosphate; PA(16:0/16:1(9Z)); CL(14:0/16:0/16:1(11Z)/26:1(9Z)); 1-MLCL(0:0/16:0/16:0/16:0); 2-MLCL(16:0/16:0/16:0/0:0); CDP-DG(14:0/16:0); CDP-DG(16:1(11Z)/26:1(9Z)); PA(14:0/16:0); PGP(14:0/16:0); PG(14:0/16:0); Glycerone phosphate

Pathway: Cardiolipin Biosynthesis CL(14:0/16:0/16:1(11Z)/26:1(9Z)) (PW008990)